Aminosugar metabolism in Escherichia coli 9 0111
Subsystem of AGORA2 Escherichia coli 9 0111, a genome-scale metabolic model of Escherichia coli 9 0111, version 2.01. It holds 17 reactions and 35 genes.

reaction | equation | compartment | EC | gene rule | PMID
ACNML: N-Acetylneuraminate lyase | N-acetylneuraminate → N-acetyl-D-mannosamine + Pyruvate | cytosol | 4.1.3.3 | (WP_001149831.1 or EC90111_RS06275 or WP_000224714.1 or EC90111_RS18430) or (WP_000224714.1 or EC90111_RS06275 or WP_001149831.1 or EC90111_RS18430) | -
AMANK: N-Acetyl-D-Mannosamine Kinase | N-acetyl-D-mannosamine + ATP → N-acetyl-D-mannosamine 6-phosphate(2-) + ADP + H+ | cytosol | 2.7.1.60 | WP_000629093.1 or WP_000209021.1 or EC90111_RS06290 or EC90111_RS18425 | -
AMANAPEr: N-acetylmannosamine 6-phosphate epimerase | N-acetyl-D-mannosamine 6-phosphate(2-) ⇌ N-acetyl-D-glucosamine 6-phosphate(2-) | cytosol | 5.1.3.9 | EC90111_RS06285 | -
ACGAMPM: Phosphoacetylglucosamine Mutase | N-acetyl-D-glucosamine 6-phosphate(2-) ⇌ N-Acetyl-D-glucosamine 1-phosphate | cytosol | 5.4.2.3 | WP_000816471.1 or EC90111_RS05950 or WP_000090601.1 | -
UAGDP: UDP-N-Acetylglucosamine Diphosphorylase | N-Acetyl-D-glucosamine 1-phosphate + H+ + UTP → Diphosphate + UDP-N-acetyl-alpha-D-glucosamine(2-) | cytosol | 2.7.7.23 | 869686.4.4877_5_4.peg | -
UAG2E: UDP-N-acetylglucosamine 2-epimerase | UDP-N-acetyl-alpha-D-glucosamine(2-) ⇌ UDP-N-acetyl-D-mannosamine | cytosol | 5.1.3.14 | WP_000866670.1 or EC90111_RS13270 | -
UACMAMO: UDP-N-acetyl-D-mannosamine oxidoreductase | H2O + 2 NAD+ + UDP-N-acetyl-D-mannosamine → 3 H+ + 2 NADH + UDP-N-acetyl-D-mannosaminouronate | cytosol | 1.1.1.336 | WP_000006625.1 or EC90111_RS13265 | -
UAG2EMA: UDP-N-acetyl-D-glucosamine 2-epimerase (Hydrolysis) | H2O + UDP-N-acetyl-alpha-D-glucosamine(2-) ⇌ N-acetyl-D-mannosamine + H+ + UDP | cytosol | 3.2.1.183, 5.1.3.14, 5.1.3.7 | WP_000866670.1 or EC90111_RS13270 | -
AMAPH: N-Acetyl-D-mannosamine 6-phosphate hydrolase | N-acetyl-D-mannosamine + phosphate ⇌ N-acetyl-D-mannosamine 6-phosphate(2-) + H2O | cytosol | - | WP_001307855.1 | -
UAG4E: UDP-N-Acetylglucosamine 4-Epimerase | UDP-N-acetyl-alpha-D-glucosamine(2-) ⇌ UDP-N-acetyl-D-galactosamine(2-) | cytosol | 5.1.3.7 | EC90111_RS11530 or (EC90111_RS11530 or WP_001265443.1 or EC90111_RS19985 or EC90111_RS20035) | -
UAGAAT: UDP-N-acetylglucosamine acyltransferase | (R)-3-Hydroxytetradecanoyl-[acyl-carrier protein] + UDP-N-acetyl-alpha-D-glucosamine(2-) ⇌ acyl carrier protein + UDP-3-O-(3-hydroxytetradecanoyl)-N-acetylglucosamine | cytosol | 2.3.1.129 | EC90111_RS09330 or WP_000565966.1 | -
UAGCVT_r: UDP-N-acetylglucosamine 1-carboxyvinyltransferase (EC 2.5.1.7) | Phosphoenolpyruvate + UDP-N-acetyl-alpha-D-glucosamine(2-) ⇌ phosphate + UDP-N-acetyl-3-O-(1-carboxyvinyl)-D-glucosamine | cytosol | 2.5.1.7 | EC90111_RS06420 or WP_000357259.1 | -
AGDC: N-Acetylglucosamine-6-Phosphate Deacetylase | N-acetyl-D-glucosamine 6-phosphate(2-) + H2O → Acetate + D-Glucosamine 6-phosphate | cytosol | 3.5.1.25 | WP_001349995.1 or EC90111_RS03950 or WP_000271153.1 | -
G6PDA: Glucosamine-6-Phosphate Deaminase | D-Glucosamine 6-phosphate + H2O → D-Fructose 6-phosphate + Ammonium | cytosol | 3.5.99.6 | WP_001237072.1 or WP_000766900.1 or EC90111_RS03955 | -
GF6PTA: Glutamine-Fructose-6-Phosphate Transaminase | D-Fructose 6-phosphate + L-glutamine → D-Glucosamine 6-phosphate + L-glutamate | cytosol | 2.6.1.16 | 869686.4.4876.peg | -
G4E: UDPglucosamine 4-epimerase | UDP-glucosamine ⇌ UDP-galactosamine | cytosol | - | EC90111_RS20035 or EC90111_RS19985 or WP_001265443.1 or EC90111_RS11530 | -
HEX10: Hexokinase (D-Glucosamine:ATP) | ATP + D-Glucosamine → ADP + D-Glucosamine 6-phosphate + H+ | cytosol | 2.7.1.1, 2.7.1.8 | WP_001208134.1 or EC90111_RS20595 | -

Genes: WP_000816471.1, EC90111_RS05950, WP_000090601.1, WP_001149831.1, EC90111_RS06275, WP_000224714.1, EC90111_RS18430, WP_001349995.1, EC90111_RS03950, WP_000271153.1, EC90111_RS06285, WP_000629093.1, WP_000209021.1, EC90111_RS06290, EC90111_RS18425, WP_001307855.1, EC90111_RS20035, EC90111_RS19985, WP_001265443.1, EC90111_RS11530, WP_001237072.1, WP_000766900.1, EC90111_RS03955, 869686.4.4876.peg, WP_001208134.1, EC90111_RS20595, WP_000006625.1, EC90111_RS13265, WP_000866670.1, EC90111_RS13270, EC90111_RS09330, WP_000565966.1, EC90111_RS06420, WP_000357259.1, 869686.4.4877_5_4.peg